# Purine Nucleotides De Novo Biosynthesis (SMP0435898)

Organism: Escherichia coli (strain SMS-3-5 / SECEC)
Category: Metabolite Pathway / Metabolic

## Description
The biosynthesis of purine nucleotides is a complex process that begins with a phosphoribosyl pyrophosphate. This compound interacts with water and L-glutamine through a amidophosphoribosyl transferase resulting in a pyrophosphate, L-glutamic acid and a 5-phosphoribosylamine. The latter compound proceeds to interact with a glycine through an ATP driven phosphoribosylamine-glycine ligase resulting in the addition of glycine to the compound. This reaction releases an ADP, a phosphate, a hydrogen ion and a N1-(5-phospho-β-D-ribosyl)glycinamide. The latter compound interacts with formic acid, through an ATP driven phosphoribosylglycinamide formyltransferase 2 resulting in a phosphate, an ADP, a hydrogen ion and a 5-phosphoribosyl-N-formylglycinamide. The latter compound interacts with L-glutamine, and water through an ATP-driven phosphoribosylformylglycinamide synthetase resulting in a release of a phosphate, an ADP, a hydrogen ion, a L-glutamic acid and a 2-(formamido)-N1-(5-phospho-D-ribosyl)acetamidine. The latter compound interacts with an ATP driven phosphoribosylformylglycinamide cyclo-ligase resulting in a release of ADP, a phosphate, a hydrogen ion and a 5-aminoimidazole ribonucleotide. The latter compound interacts with a hydrogen carbonate through an ATP driven N5-carboxyaminoimidazole ribonucleotide synthetase resulting in a release of a phosphate, an ADP, a hydrogen ion and a N5-carboxyaminoimidazole ribonucleotide.The latter compound then interacts with a N5-carboxyaminoimidazole ribonucleotide mutase resulting in a 5-amino-1-(5-phospho-D-ribosyl)imidazole-4-carboxylate. This compound interacts with an L-aspartic acid through an ATP driven phosphoribosylaminoimidazole-succinocarboxamide synthase resulting in a phosphate, an ADP, a hydrogen ion and a SAICAR. SAICAR interacts with an adenylosuccinate lyase resulting in a fumaric acid and an AICAR. AICAR interacts with a formyltetrahydrofolate through a AICAR transformylase / IMP cyclohydrolase resulting in a release of a tetrahydropterol mono-l-glutamate and a FAICAR. The latter compound, FAICAR, interacts in a reversible reaction through a AICAR transformylase / IMP cyclohydrolase resulting in a release of water and Inosinic acid. Inosinic acid can be metabolized to produce dGTP and dATP three different methods each. dGTP: Inosinic acid, water and NAD are processed by IMP dehydrogenase resulting in a release of NADH, a hydrogen ion and Xanthylic acid. Xanthylic acid interacts with L-glutamine, and water through an ATP driven GMP synthetase resulting in pyrophosphate, AMP, L-glutamic acid, a hydrogen ion and Guanosine monophosphate. The latter compound is the phosphorylated by reacting with an ATP driven guanylate kinase resulting in a release of ADP and a Gaunosine diphosphate. Guanosine diphosphate can be metabolized in three different ways: 1.-Guanosine diphosphate is phosphorylated by an ATP-driven nucleoside diphosphate kinase resulting in an ADP and a Guanosine triphosphate. This compound interacts with a reduced flavodoxin protein through a ribonucleoside-triphosphate reductase resulting in a oxidized flavodoxin a water moleculer and a dGTP 2.-Guanosine diphosphate interacts with a reduced NrdH glutaredoxin-like proteins through a ribonucleoside-diphosphate reductase 2 resulting in the release of an oxidized NrdH glutaredoxin-like protein, a water molecule and a dGDP. The dGDP is then phosphorylated by interacting with an ATP-driven nucleoside diphosphate kinase resulting in an ADP and dGTP. 3.-Guanosine diphosphate interacts with a reduced thioredoxin ribonucleoside diphosphate reductase 1 resulting in a release of a water molecule, an oxidized thioredoxin and a dGDP. The dGDP is then phosphorylated by interacting with an ATP-driven nucleoside diphosphate kinase resulting in an ADP and dGTP. dATP: Inosinic acid interacts with L-aspartic acid through an GTP driven adenylosuccinate synthase results in the release of GDP, a hydrogen ion, a phosphate and N(6)-(1,2-dicarboxyethyl)AMP. The latter compound is then cleaved by a adenylosuccinate lyase resulting in a fumaric acid and an Adenosine monophosphate. This compound is then phosphorylated by an adenylate kinase resulting in the release of ATP and an adenosine diphosphate. Adenosine diphosphate can be metabolized in three different ways: 1.-Adenosine diphosphate is involved in a reversible reaction by interacting with a hydrogen ion and a phosphate through a ATP synthase / thiamin triphosphate synthase resulting in a hydrogen ion, a water molecule and an Adenosine triphosphate. The adenosine triphosphate interacts with a reduced flavodoxin through a ribonucleoside-triphosphate reductase resulting in an oxidized flavodoxin, a water molecule and a dATP 2.- Adenosine diphosphate interacts with an reduced thioredoxin through a ribonucleoside diphosphate reductase 1 resulting in a release of a water molecule, a oxidized thioredoxin and a dADP. The dADP is then phosphorylated by a nucleoside diphosphate kinase resulting in the release of ADP and a dATP 3.- Adenosine diphosphate interacts with an reduced NrdH glutaredoxin-like protein through a ribonucleoside diphosphate reductase 2 resulting in a release of a water molecule, a oxidized glutaredoxin-like protein and a dADP. The dADP is then phosphorylated by a nucleoside diphosphate kinase resulting in the release of ADP and a dATP

## References
PMID 6277938, PMID 3040734, PMID 7037784, PMID 2687276, PMID 2182115